2_gapfilling_blastp (AuReMe/MeneVal): tRNA-uridine 2-thiolation and selenation (bacteria)
Organism: an organism or community that the file does not name
7 reactions and 9 genes.

1. aldose 1-epimerase
   a [TusA sulfur-carrier protein]-S-sulfanyl-L-cysteine + a [TusD]-L-cysteine -> a [TusA]-L-cysteine + a [TusD sulfur-carrier protein]-S-sulfanyl-L-cysteine  (cytosol)
   Genes: c4119

2. Cysteine desulfurase
   L-cysteine + an [L-cysteine desulfurase]-L-cysteine -> L-alanine + an [L-cysteine desulfurase]-S-sulfanyl-L-cysteine  (cytosol)
   Genes: (c3381) or (c3056) or (c2075)

3. RXN0-7081
   a 5-carboxymethylaminomethyl-2-thiouridine34 in tRNA + H2O + FAD + 2 H+ -> a 5-(aminomethyl)-2-thiouridine34 in tRNA + glyoxylate + FADH2  (cytosol)
   Genes: c2870

4. tRNA (5-methylaminomethyl-2-thiouridylate)-methyltransferase
   S-adenosyl-L-methionine + a 5-(aminomethyl)-2-thiouridine34 in tRNA -> a 5-[(methylamino)methyl]-2-thiouridine34 in tRNA + S-adenosyl-L-homocysteine + H+  (cytosol)
   Genes: (c2870) or (c4049) or (c1512) or (c0534)

5. RXN-20755
   geranyl diphosphate + a 5-[(methylamino)methyl]-2-thiouridine34 in tRNA -> a 5-methylaminomethyl-2-(S-geranyl)thiouridine34 in tRNA + diphosphate  (cytosol)
   Genes: c0618

6. RXN-20756
   a 5-methylaminomethyl-2-(S-geranyl)thiouridine34 in tRNA + selenophosphate -> (2E)-3,7-dimethylocta-2,6-diene-1-thiol + a 5-methylaminomethyl-2-(Se-phospho)selenouridine34 in tRNA  (cytosol)
   Genes: c0618

7. RXN-20757
   a 5-methylaminomethyl-2-(Se-phospho)selenouridine34 in tRNA + H2O -> a 5-methylaminomethyl-2-selenouridine34 in tRNA + phosphate  (cytosol)
   Genes: c0618

Genes: c4119, c0618, c3381, c3056, c2075, c2870, c4049, c1512, c0534